D-Glutamine and D-glutamate metabolism in Dictyoglomus turgidum DSM 6724
Subsystem of KBase model GCF_000021645.1, a genome-scale metabolic model of Dictyoglomus turgidum DSM 6724. It holds 3 reactions and 3 genes.
The model file names no subsystems; reactions are grouped by the subsystem or pathway that their identifiers have in BiGG, VMH, KEGG or MetaCyc, so a group may be only a fragment of its pathway.

1. UDP-N-acetylmuramate:L-alanine ligase (ADP-forming) (rxn02286_c0), EC 6.3.2.8
   ATP + L-Alanine + UDP-MurNAc => ADP + Phosphate + H+ + UDP-N-acetylmuramoyl-L-alanine  (cytosol)
   Genes: Dtur_1246
   KEGG R03193

2. UDP-N-acetylmuramoyl-L-alanine:D-glutamate ligase(ADP-forming) (rxn02008_c0), EC 6.3.2.9
   ATP + D-Glutamate + UDP-N-acetylmuramoyl-L-alanine => ADP + Phosphate + H+ + UDP-N-acetylmuramoyl-L-alanyl-D-glutamate  (cytosol)
   Genes: Dtur_1249
   KEGG R02783

3. glutamate racemase (rxn00193_c0), EC 5.1.1.3
   L-Glutamate <=> D-Glutamate  (cytosol)
   Genes: Dtur_1349
   KEGG R00260

Genes: Dtur_1246, Dtur_1249, Dtur_1349